Organism: Homo sapiens
Category: Metabolic

Summary:
A triglyceride (TG, triacylglycerol, TAG, or triacylglyceride) is an ester derived from glycerol and three fatty acids. Triglycerides are the main constituents of body fat in humans and other animals, as well as vegetable fat. They are also present in the blood to enable the bidirectional transference of adipose fat and blood glucose from the liver, and are a major component of human skin oils. (Wikipedia) De novo biosynthesis of triglycerides is also known as the phosphatidic acid pathway, and it is mainly associated with the liver and adipose tissue. All membrane-localized enzymes are coloured dark green in the image. First, dihydroxyacetone phosphate (or glycerone phosphate) from glycolysis is used by the cytosolic enzyme glycerol-3-phosphate dehydrogenase [NAD(+)] to synthesize sn-glycerol 3-phosphate. Second, the mitochondrial outer membrane enzyme glycerol-3-phosphate acyltransferase esterifies an acyl-group to the sn-1 position of sn-glycerol 3-phosphate to form 1-acyl-sn-glycerol 3-phosphate (lysophosphatidic acid or LPA). The next three steps are localized to the endoplasmic reticulum membrane. The enzyme 1-acyl-sn-glycerol-3-phosphate acyltransferase converts LPA into phosphatidic acid (1,2-diacyl-sn-glycerol 3-phosphate) by esterifying an acyl-group to the sn-2 position of the glycerol backbone. Next, magnesium-dependent phosphatidate phosphatase catalyzes the conversion of phosphatidic acid into diacylglycerol. Last, the enzyme diacylglycerol O-acyltransferase synthesizes triacylglycerol from diacylglycerol and a fatty acyl-CoA.

Reactions:
1. NADH + Dihydroxyacetone phosphate + Hydrogen Ion => NAD + Glycerol 3-phosphate; enzyme: Glycerol-3-phosphate dehydrogenase [NAD(+)], cytoplasmic (GPD1)
2. Glycerol 3-phosphate + Adrenoyl-CoA => Coenzyme A + LPA(22:4(7Z,10Z,13Z,16Z)/0:0); enzyme: Glycerol-3-phosphate acyltransferase 1, mitochondrial (GPAM)
3. LPA(22:4(7Z,10Z,13Z,16Z)/0:0) + cis-Vaccenoyl-CoA => Coenzyme A + PA(22:4(7Z,10Z,13Z,16Z)/18:1(11Z)); enzyme: 1-acyl-sn-glycerol-3-phosphate acyltransferase alpha (AGPAT1)
4. Water + PA(22:4(7Z,10Z,13Z,16Z)/18:1(11Z)) => DG(22:4(7Z,10Z,13Z,16Z)/18:1(11Z)/0:0) + Phosphate; enzyme: Phosphatidate phosphatase LPIN1 (LPIN1)
5. DG(22:4(7Z,10Z,13Z,16Z)/18:1(11Z)/0:0) + Eicosatetraenoyl-CoA => Coenzyme A + TG(22:4(7Z,10Z,13Z,16Z)/18:1(11Z)/20:4(8Z,11Z,14Z,17Z)); enzyme: Diacylglycerol O-acyltransferase 1 (DGAT1)

Linked pathways:
Glycolysis via Dihydroxyacetone phosphate

Proteins:
Glycerol-3-phosphate acyltransferase 1, mitochondrial (GPAM, Q9HCL2); Glycerol-3-phosphate dehydrogenase [NAD(+)], cytoplasmic (GPD1, P21695); 1-acyl-sn-glycerol-3-phosphate acyltransferase alpha (AGPAT1, Q99943); Diacylglycerol O-acyltransferase 1 (DGAT1, O75907); Phosphatidate phosphatase LPIN1 (LPIN1, Q14693)

Metabolites:
Adrenoyl-CoA; Coenzyme A; DG(22:4(7Z,10Z,13Z,16Z)/18:1(11Z)/0:0); Dihydroxyacetone phosphate; Eicosatetraenoyl-CoA; Glycerol 3-phosphate; Hydrogen Ion; LPA(22:4(7Z,10Z,13Z,16Z)/0:0); NAD; NADH; PA(22:4(7Z,10Z,13Z,16Z)/18:1(11Z)); Phosphate; TG(22:4(7Z,10Z,13Z,16Z)/18:1(11Z)/20:4(8Z,11Z,14Z,17Z)); Water; cis-Vaccenoyl-CoA

References:
PMID 18238778, PMID 21873652, PMID 16214399, PMID 8944226, PMID 24549054, PMID 7772607, PMID 14702039, PMID 17974005

Pathway: De Novo Triacylglycerol Biosynthesis TG(22:4(7Z,10Z,13Z,16Z)/18:1(11Z)/20:4(8Z,11Z,14Z,17Z)) (SMP0025295, PW026170)